Biosynthesis of 12-, 14- and 16-membered macrolides in Nocardia donostiensis
Subsystem of 1538463.5 (emmamglass/ProbioticsAndWomensHealth), a genome-scale metabolic model of Nocardia donostiensis. It holds 12 reactions and 8 genes.
The model file names no subsystems; reactions are grouped by the subsystem or pathway that their identifiers have in BiGG, VMH, KEGG or MetaCyc, so a group may be only a fragment of its pathway.
Gene identifiers with a prefix, such as sma:SAVERM_943, appear to be sequence matches in KEGG and can belong to other species.

reaction | equation | compartment | EC | gene rule | PMID
R06458 | 5 NADPH + 11 H+ + Malonyl-CoA + 5 L-methylmalonyl-CoA => 10-Deoxymethynolide + 2 H2O + 5 NADP + 6 CoA + 6 CO2 | cytosol | - | ag:AAC69330 or ag:AAC69331 | -
R06459 | 5 NADPH + 12 H+ + Malonyl-CoA + 6 L-methylmalonyl-CoA => Narbonolide + 2 H2O + 5 NADP + 7 CoA + 7 CO2 | cytosol | - | ag:AAC69330 or ag:AAC69331 | -
Propanoyl-Coa:(2S)-Methylmalonyl-Coa Malonyltransferase (Cyclizing) | 6 Methylmalonyl-CoA + 6 NADPH + 12 H+ + Propionyl-CoA => 6-Deoxyerythronolide B + H2O + 6 NADP + 7 CoA + 6 CO2 | cytosol | 2.3.1.94 | ag:AAG13917 | -
R06483 | Isobutyryl-CoA + 9 NADPH + 21 H+ + 7 Malonyl-CoA + 5 L-methylmalonyl-CoA <=> 6,8a-Seco-6,8a-deoxy-5-oxoavermectin ''1b'' aglycone + 6 H2O + 9 NADP + 13 CoA + 12 CO2 | cytosol | - | sma:SAVERM_943 or sma:SAVERM_942 | -
R06482 | 9 NADPH + 21 H+ + 7 Malonyl-CoA + Isobutyryl-CoA + 5 L-methylmalonyl-CoA <=> 6,8a-Seco-6,8a-deoxy-5-oxoavermectin ''2b'' aglycone + 5 H2O + 9 NADP + 13 CoA + 12 CO2 | cytosol | - | sma:SAVERM_943 or sma:SAVERM_942 | -
R06480 | 2-Methylbutyryl-CoA + 9 NADPH + 21 H+ + 7 Malonyl-CoA + 5 L-methylmalonyl-CoA <=> 6,8a-Seco-6,8a-deoxy-5-oxoavermectin ''2a'' aglycone + 5 H2O + 9 NADP + 13 CoA + 12 CO2 | cytosol | - | sma:SAVERM_943 or sma:SAVERM_942 | -
R06481 | 9 NADPH + 21 H+ + 7 Malonyl-CoA + 2-Methylbutyryl-CoA + 5 L-methylmalonyl-CoA <=> 6,8a-Seco-6,8a-deoxy-5-oxoavermectin ''1a'' aglycone + 6 H2O + 9 NADP + 13 CoA + 12 CO2 | cytosol | - | sma:SAVERM_943 or sma:SAVERM_942 | -
rxn04312 | dTDP-6-deoxy-D-allose + 5-O-beta-D-Mycaminosyltylonolide <=> Demethyllactenocin + dTDP | cytosol | 2.4.1.317 | ag:CAA06512 | -
rxn04323 | YC-17 + NADPH + O2 + H+ => Neomethymycin + H2O + NADP | cytosol | 1.14.13.185 | ag:AAC68886 | -
rxn04324 | NADPH + O2 + H+ + YC-17 => Methymycin + H2O + NADP | cytosol | - | ag:AAC68886 | -
rxn04325 | Narbomycin + NADPH + O2 + H+ => Pikromycin + H2O + NADP | cytosol | - | ag:AAC68886 | -
R06453 | 6 NADPH + 13 H+ + Malonyl-CoA + 6 L-methylmalonyl-CoA => 8,8a-Deoxyoleandolide + H2O + 6 NADP + 7 CoA + 7 CO2 | cytosol | - | ag:AAF82408 | -

Genes: ag:AAC69330, ag:AAC69331, ag:AAG13917, sma:SAVERM_943, sma:SAVERM_942, ag:CAA06512, ag:AAC68886, ag:AAF82408